A KEGG organism pathway
Organism: Tinamus guttatus (white-throated tinamou) (Eukaryotes > Animals > Birds > Palaeognathae)
Projected from a reference pathway through KEGG orthologs, so not all of it need apply to this organism.
Only part of this genome's gene assignments is listed here. (part 4 of 12)

Reaction sequence 53:
Step 1: Choline <=> Choline phosphate. ATP + Choline <=> ADP + Choline phosphate (R01021, EC 2.7.1.32). Catalysed by choline/ethanolamine kinase: CHKA (104580553).
Step 2: Choline phosphate <=> CDP-choline. CTP + Choline phosphate <=> Diphosphate + CDP-choline (R01890, EC 2.7.7.15). Catalysed by choline-phosphate cytidylyltransferase: PCYT1A (104572438), PCYT1B (104573981).
Step 3: CDP-choline <=> Phosphatidylcholine. CDP-choline + 1,2-Diacyl-sn-glycerol <=> CMP + Phosphatidylcholine (R01321, EC 2.7.8.2). Catalysed by diacylglycerol cholinephosphotransferase: CHPT1 (104578357); choline/ethanolamine phosphotransferase: CEPT1 (104576853).

Reaction sequence 54:
Step 1: Phosphatidylethanolamine <=> Phosphatidyl-N-methylethanolamine. S-Adenosyl-L-methionine + Phosphatidylethanolamine <=> S-Adenosyl-L-homocysteine + Phosphatidyl-N-methylethanolamine (R02056, EC 2.1.1.17). Catalysed by phosphatidylethanolamine/phosphatidyl-N-methylethanolamine N-methyltransferase: PEMT (104580144).
Step 2: Phosphatidyl-N-methylethanolamine <=> Phosphatidyl-N-dimethylethanolamine. S-Adenosyl-L-methionine + Phosphatidyl-N-methylethanolamine <=> S-Adenosyl-L-homocysteine + Phosphatidyl-N-dimethylethanolamine (R03424, EC 2.1.1.71). Catalysed by phosphatidylethanolamine/phosphatidyl-N-methylethanolamine N-methyltransferase: PEMT.
Step 3: Phosphatidyl-N-dimethylethanolamine <=> Phosphatidylcholine. S-Adenosyl-L-methionine + Phosphatidyl-N-dimethylethanolamine <=> S-Adenosyl-L-homocysteine + Phosphatidylcholine (R01320, EC 2.1.1.71). Catalysed by phosphatidylethanolamine/phosphatidyl-N-methylethanolamine N-methyltransferase: PEMT.

Reaction sequence 55:
Step 1: Ethanolamine <=> Ethanolamine phosphate. ATP + Ethanolamine <=> ADP + Ethanolamine phosphate (R01468, EC 2.7.1.82). Catalysed by ethanolamine kinase: ETNK2 (104577267), ETNK1 (104578995); choline/ethanolamine kinase: CHKA.
Step 2: Ethanolamine phosphate <=> CDP-ethanolamine. CTP + Ethanolamine phosphate <=> Diphosphate + CDP-ethanolamine (R02038, EC 2.7.7.14). Catalysed by ethanolamine-phosphate cytidylyltransferase: PCYT2 (104564878).
Step 3: CDP-ethanolamine <=> Phosphatidylethanolamine. CDP-ethanolamine + 1,2-Diacyl-sn-glycerol <=> CMP + Phosphatidylethanolamine (R02057, EC 2.7.8.1). Catalysed by ethanolaminephosphotransferase: 104570831, SELENOI (104578064); choline/ethanolamine phosphotransferase: CEPT1.

Reaction sequence 56 (genes listed for only part of it):
Step 1: D-Glucose 1-phosphate <=> UDP-glucose. Reaction R00289 (UGP2), as in step 3 of reaction sequence 50.
Step 2: UDP-glucose <=> Amylose. UDP-glucose + Amylose <=> UDP + Amylose (R00292, EC 2.4.1.11). Catalysed by glycogen synthase: GYS2 (104572878); glycogenin: GYG1 (104569891), GYG2 (104572612).
Step 3: From the substrate of step 1: D-Glucose 1-phosphate <=> ADP-glucose. Reaction R00948.
Step 4: ADP-glucose <=> Amylose. Reaction R02421.
Step 5: Amylose <=> Starch (R02110, EC 2.4.1.18). Catalysed by 1,4-alpha-glucan branching enzyme: GBE1 (104576785).

Reaction sequence 57:
Step 1: Betaine <=> N,N-Dimethylglycine. Betaine + L-Homocysteine <=> N,N-Dimethylglycine + L-Methionine (R02821, EC 2.1.1.5). Catalysed by betaine-homocysteine S-methyltransferase: 104581206.
Step 2: N,N-Dimethylglycine <=> Sarcosine. N,N-Dimethylglycine + Tetrahydrofolate + Electron-transferring flavoprotein <=> Sarcosine + 5,10-Methylenetetrahydrofolate + Reduced electron-transferring flavoprotein (R01565, EC 1.5.8.4). Catalysed by dimethylglycine dehydrogenase: DMGDH (104581209).
Step 3: Sarcosine <=> Glycine. Sarcosine + Tetrahydrofolate + Electron-transferring flavoprotein <=> Glycine + 5,10-Methylenetetrahydrofolate + Reduced electron-transferring flavoprotein (R00611, EC 1.5.8.3). Catalysed by sarcosine dehydrogenase: SARDH (104568109).

Reaction sequence 58:
Step 1: D-Mannose <=> D-Mannose 6-phosphate. ATP + D-Mannose <=> ADP + D-Mannose 6-phosphate (R01326, EC 2.7.1.1). Catalysed by hexokinase: 104565631, HK3, 104577765.
Step 2: D-Mannose 6-phosphate <=> D-Mannose 1-phosphate (R01818, EC 5.4.2.8). Catalysed by phosphomannomutase: PMM2 (104566505), PMM1 (104577068).
Step 3: D-Mannose 1-phosphate <=> GDP-mannose. GTP + D-Mannose 1-phosphate <=> Diphosphate + GDP-mannose (R00885, EC 2.7.7.13). Catalysed by mannose-1-phosphate guanylyltransferase: GMPPB (104577137).

Reaction sequence 59 (genes listed for only part of it):
Step 1: Putrescine <=> N-Acetylputrescine. Reaction R01156.
Step 2: N-Acetylputrescine <=> N4-Acetylaminobutanal. N-Acetylputrescine + H2O + Oxygen <=> N4-Acetylaminobutanal + Ammonia + Hydrogen peroxide (R04025, EC 1.4.3.4). Catalysed by monoamine oxidase: MAOA (104569720), 104569722.
Step 3: N4-Acetylaminobutanal <=> 4-Acetamidobutanoate. N4-Acetylaminobutanal + NAD+ + H2O <=> 4-Acetamidobutanoate + NADH + H+ (R05050, EC 1.2.1.3). Catalysed by aldehyde dehydrogenase (NAD+): ALDH2 (104567094), 104571459, 104578558; aldehyde dehydrogenase family 9 member A1: ALDH9A1 (104578432); aldehyde dehydrogenase family 7 member A1: ALDH7A1.
Step 4: 4-Acetamidobutanoate <=> 4-Aminobutanoate. Reaction R01987.

Reaction sequence 60:
Step 1: N-Acylsphingosine <=> Glucosylceramide. UDP-glucose + N-Acylsphingosine <=> UDP + Glucosylceramide (R01497, EC 2.4.1.80). Catalysed by ceramide glucosyltransferase: UGCG (104565996).
Step 2: Glucosylceramide <=> Lactosylceramide. Glucosylceramide + UDP-alpha-D-galactose <=> Lactosylceramide + UDP (R03354, EC 2.4.1.274). Catalysed by beta-1,4-galactosyltransferase 6: B4GALT6 (104567240); beta-1,4-galactosyltransferase 5: B4GALT5 (104573775).

Reaction sequence 61:
Step 1: L-Glutamate <=> gamma-L-Glutamyl-L-cysteine. ATP + L-Glutamate + L-Cysteine <=> ADP + Orthophosphate + gamma-L-Glutamyl-L-cysteine (R00894, EC 6.3.2.2). Catalysed by glutamate---cysteine ligase catalytic subunit: GCLC (104568056); glutamate---cysteine ligase regulatory subunit: GCLM (104569188).
Step 2: gamma-L-Glutamyl-L-cysteine <=> Glutathione. ATP + gamma-L-Glutamyl-L-cysteine + Glycine <=> ADP + Orthophosphate + Glutathione (R00497, EC 6.3.2.3). Catalysed by glutathione synthase: GSS (104580480).

Reaction sequence 62:
Step 1: Lactosylceramide <=> Globotriaosylceramide. UDP-D-galactose + Lactosylceramide <=> UDP + Globotriaosylceramide (R05960, EC 2.4.1.228). Catalysed by lactosylceramide 4-alpha-galactosyltransferase: A4GALT (104568878).
Step 2: Globotriaosylceramide <=> Globoside. UDP-N-acetyl-D-galactosamine + Globotriaosylceramide <=> UDP + Globoside (R05962, EC 2.4.1.79). Catalysed by galactosylgalactosylglucosylceramide beta-D-acetylgalactosaminyltransferase: B3GALNT1 (104565268).

Reaction sequence 63:
Step 1: Lactosylceramide <=> Lc3Cer. UDP-N-acetyl-D-glucosamine + Lactosylceramide <=> UDP + Lc3Cer (R05971, EC 2.4.1.206). Catalysed by beta-1,3-N-acetylglucosaminyltransferase 5: B3GNT5 (104578043).
Step 2: Lc3Cer <=> Lc4Cer. UDP-D-galactose + Lc3Cer <=> UDP + Lc4Cer (R06006, EC 2.4.1.86). Catalysed by beta-1,3-galactosyltransferase 5: B3GALT5 (104570900); beta-1,3-galactosyltransferase 1: B3GALT1 (104573553); beta-1,3-galactosyltransferase 2: B3GALT2 (104567019).

Reaction sequence 64:
Step 1: Starch <=> D-Glucose 1-phosphate. Starch + Orthophosphate <=> Amylose + D-Glucose 1-phosphate (R02111, EC 2.4.1.1). Catalysed by glycogen phosphorylase: PYGL (104567249), PYGB (104570657); glycogen debranching enzyme: AGL (104566926).
Step 2: D-Glucose 1-phosphate <=> D-Glucose 6-phosphate (R08639, EC 5.4.2.2). Catalysed by phosphoglucomutase: PGM1.

Reaction sequence 65:
Step 1: GDP-mannose <=> GDP-4-dehydro-6-deoxy-D-mannose. GDP-mannose <=> GDP-4-dehydro-6-deoxy-D-mannose + H2O (R00888, EC 4.2.1.47). Catalysed by GDPmannose 4,6-dehydratase: GMDS (104571624).
Step 2: GDP-4-dehydro-6-deoxy-D-mannose <=> GDP-L-fucose. GDP-L-fucose + NADP+ <=> GDP-4-dehydro-6-deoxy-D-mannose + NADPH + H+ (R05692, EC 1.1.1.271). Catalysed by GDP-L-fucose synthase: GFUS (104580383).

Reaction sequence 66 (genes listed for only part of it):
Step 1: Cholesterol <=> 7alpha-Hydroxycholesterol. Cholesterol + Oxygen + [Reduced NADPH---hemoprotein reductase] <=> 7alpha-Hydroxycholesterol + [Oxidized NADPH---hemoprotein reductase] + H2O (R01463, EC 1.14.14.23). Catalysed by cholesterol 7alpha-monooxygenase: CYP7A1 (104578551).
Step 2: 7alpha-Hydroxycholesterol <=> 7alpha-Hydroxycholest-4-en-3-one. 7alpha-Hydroxycholesterol + NAD+ <=> 7alpha-Hydroxycholest-4-en-3-one + NADH + H+ (R04263, EC 1.1.1.181). Catalysed by cholest-5-ene-3beta,7alpha-diol 3beta-dehydrogenase: 104569748.
Step 3: 7alpha-Hydroxycholest-4-en-3-one <=> 4-Cholesten-7alpha,12alpha-diol-3-one. 7alpha-Hydroxycholest-4-en-3-one + [Reduced NADPH---hemoprotein reductase] + Oxygen <=> 4-Cholesten-7alpha,12alpha-diol-3-one + [Oxidized NADPH---hemoprotein reductase] + H2O (R04826, EC 1.14.14.139). Catalysed by sterol 12-alpha-hydroxylase: CYP8B1 (104567901).
Step 4: 4-Cholesten-7alpha,12alpha-diol-3-one <=> 7alpha,12alpha-Dihydroxy-5beta-cholestan-3-one. 7alpha,12alpha-Dihydroxy-5beta-cholestan-3-one + NADP+ <=> 4-Cholesten-7alpha,12alpha-diol-3-one + NADPH + H+ (R04823, EC 1.3.1.3). Catalysed by 3-oxo-5-beta-steroid 4-dehydrogenase: AKR1D1 (104567349).
Step 5: 7alpha,12alpha-Dihydroxy-5beta-cholestan-3-one <=> 3alpha,7alpha,12alpha-Trihydroxy-5beta-cholestane. Reaction R04824 or R04825.
Step 6: 3alpha,7alpha,12alpha-Trihydroxy-5beta-cholestane <=> 3alpha,7alpha,12alpha,26-Tetrahydroxy-5beta-cholestane. 3alpha,7alpha,12alpha-Trihydroxy-5beta-cholestane + Oxygen + 2 H+ + 2 Reduced adrenal ferredoxin <=> 3alpha,7alpha,12alpha,26-Tetrahydroxy-5beta-cholestane + H2O + 2 Oxidized adrenal ferredoxin (R04807, EC 1.14.15.15). Catalysed by cholestanetriol 26-monooxygenase: CYP27A1 (104568471).
Step 7: 3alpha,7alpha,12alpha,26-Tetrahydroxy-5beta-cholestane <=> 3alpha,7alpha,12alpha-Trihydroxy-5beta-cholestan-26-al (R08759, EC 1.14.15.15). Catalysed by cholestanetriol 26-monooxygenase: CYP27A1.
Step 8: 3alpha,7alpha,12alpha-Trihydroxy-5beta-cholestan-26-al <=> 3alpha,7alpha,12alpha-Trihydroxy-5beta-cholestanoate. 3alpha,7alpha,12alpha-Trihydroxy-5beta-cholestan-26-al + Oxygen + 2 H+ + 2 Reduced adrenal ferredoxin <=> 3alpha,7alpha,12alpha-Trihydroxy-5beta-cholestanoate + H2O + 2 Oxidized adrenal ferredoxin (R08761, EC 1.14.15.15). Catalysed by cholestanetriol 26-monooxygenase: CYP27A1.
Step 9: 3alpha,7alpha,12alpha-Trihydroxy-5beta-cholestanoate <=> (25R)-3alpha,7alpha,12alpha-Trihydroxy-5beta-cholestan-26-oyl-CoA. Reaction R08733.
Step 10: (25R)-3alpha,7alpha,12alpha-Trihydroxy-5beta-cholestan-26-oyl-CoA <=> (25S)-3alpha,7alpha,12alpha-Trihydroxy-5beta-cholestan-26-oyl-CoA (R08734, EC 5.1.99.4). Catalysed by alpha-methylacyl-CoA racemase: AMACR (104576604).
Step 11: (25S)-3alpha,7alpha,12alpha-Trihydroxy-5beta-cholestan-26-oyl-CoA <=> (24E)-3alpha,7alpha,12alpha-Trihydroxy-5beta-cholest-24-enoyl-CoA. Reaction R08735 (ACOX2), as in step 1 of reaction sequence 11.
Step 12: (24E)-3alpha,7alpha,12alpha-Trihydroxy-5beta-cholest-24-enoyl-CoA <=> (24R,25R)-3alpha,7alpha,12alpha,24-Tetrahydroxy-5beta-cholestanoyl-CoA. Reaction R04813 (HSD17B4), as in step 2 of reaction sequence 11.
Step 13: (24R,25R)-3alpha,7alpha,12alpha,24-Tetrahydroxy-5beta-cholestanoyl-CoA <=> 3alpha,7alpha,12alpha-Trihydroxy-5beta-24-oxocholestanoyl-CoA. Reaction R04812 (HSD17B4), as in step 3 of reaction sequence 11.
Step 14: 3alpha,7alpha,12alpha-Trihydroxy-5beta-24-oxocholestanoyl-CoA <=> Choloyl-CoA. Reaction R03719 (SCP2), as in step 4 of reaction sequence 11.
Step 15: Choloyl-CoA <=> Cholic acid. Choloyl-CoA + H2O <=> Cholic acid + CoA (R07296, EC 3.1.2.27). Catalysed by bile acid-CoA:amino acid N-acyltransferase: 104578818; acyl-CoA thioesterase 8: ACOT8 (104566758).
Step 16: From the product of step 2: 7alpha-Hydroxycholest-4-en-3-one <=> 7alpha-Hydroxy-5beta-cholestan-3-one. 7alpha-Hydroxy-5beta-cholestan-3-one + NADP+ <=> 7alpha-Hydroxycholest-4-en-3-one + NADPH + H+ (R04817, EC 1.3.1.3). Catalysed by 3-oxo-5-beta-steroid 4-dehydrogenase: AKR1D1.
Step 17: 7alpha-Hydroxy-5beta-cholestan-3-one <=> 3alpha,7alpha-Dihydroxy-5beta-cholestane. Reaction R04818 or R04819.
Step 18: 3alpha,7alpha-Dihydroxy-5beta-cholestane <=> 3alpha,7alpha,26-Trihydroxy-5beta-cholestane. 3alpha,7alpha-Dihydroxy-5beta-cholestane + Oxygen + 2 H+ + 2 Reduced adrenal ferredoxin <=> 3alpha,7alpha,26-Trihydroxy-5beta-cholestane + H2O + 2 Oxidized adrenal ferredoxin (R04806, EC 1.14.15.15). Catalysed by cholestanetriol 26-monooxygenase: CYP27A1.
Step 19: 3alpha,7alpha,26-Trihydroxy-5beta-cholestane <=> 3alpha,7alpha-Dihydroxy-5beta-cholestan-26-al (R08758, EC 1.14.15.15). Catalysed by cholestanetriol 26-monooxygenase: CYP27A1.
Step 20: 3alpha,7alpha-Dihydroxy-5beta-cholestan-26-al <=> 3alpha,7alpha-Dihydroxy-5beta-cholestanate. 3alpha,7alpha-Dihydroxy-5beta-cholestan-26-al + Oxygen + 2 H+ + 2 Reduced adrenal ferredoxin <=> 3alpha,7alpha-Dihydroxy-5beta-cholestanate + H2O + 2 Oxidized adrenal ferredoxin (R08760, EC 1.14.15.15). Catalysed by cholestanetriol 26-monooxygenase: CYP27A1.
Step 21: 3alpha,7alpha-Dihydroxy-5beta-cholestanate <=> (25R)-3alpha,7alpha-Dihydroxy-5beta-cholestanoyl-CoA. Reaction R08738.
Step 22: (25R)-3alpha,7alpha-Dihydroxy-5beta-cholestanoyl-CoA <=> (25S)-3alpha,7alpha-Dihydroxy-5beta-cholestanoyl-CoA (R08739, EC 5.1.99.4). Catalysed by alpha-methylacyl-CoA racemase: AMACR.
Step 23: (25S)-3alpha,7alpha-Dihydroxy-5beta-cholestanoyl-CoA <=> (24E)-3alpha,7alpha-Dihydroxy-5beta-cholest-24-enoyl-CoA. Reaction R08740 (ACOX2), as in step 5 of reaction sequence 11.
Step 24: (24E)-3alpha,7alpha-Dihydroxy-5beta-cholest-24-enoyl-CoA <=> (24R,25R)-3alpha,7alpha,24-Trihydroxy-5beta-cholestanoyl-CoA. Reaction R04809 (HSD17B4), as in step 6 of reaction sequence 11.
Step 25: (24R,25R)-3alpha,7alpha,24-Trihydroxy-5beta-cholestanoyl-CoA <=> 3alpha,7alpha-Dihydroxy-5beta-24-oxocholestanoyl-CoA. Reaction R04810 (HSD17B4), as in step 7 of reaction sequence 11.
Step 26: 3alpha,7alpha-Dihydroxy-5beta-24-oxocholestanoyl-CoA <=> Chenodeoxycholoyl-CoA. Reaction R04811 (SCP2), as in step 8 of reaction sequence 11.
Step 27: Chenodeoxycholoyl-CoA <=> Chenodeoxycholate. Chenodeoxycholate + CoA <=> Chenodeoxycholoyl-CoA + H2O (R03974, EC 3.1.2.27). Catalysed by bile acid-CoA:amino acid N-acyltransferase: 104578818; acyl-CoA thioesterase 8: ACOT8.

Reaction sequence 67 (genes listed for only part of it):
Step 1: trans,trans-Farnesyl diphosphate <=> Presqualene diphosphate. 2 trans,trans-Farnesyl diphosphate <=> Diphosphate + Presqualene diphosphate (R00702, EC 2.5.1.21). Catalysed by farnesyl-diphosphate farnesyltransferase: FDFT1 (104565951).
Step 2: Presqualene diphosphate <=> Squalene. Presqualene diphosphate + NADPH + H+ <=> Diphosphate + Squalene + NADP+ (R02872, EC 2.5.1.21). Catalysed by farnesyl-diphosphate farnesyltransferase: FDFT1.
Step 3: Squalene <=> (S)-2,3-Epoxysqualene. Squalene + Oxygen + [Reduced NADPH---hemoprotein reductase] <=> (S)-2,3-Epoxysqualene + [Oxidized NADPH---hemoprotein reductase] + H2O (R02874, EC 1.14.14.17). Catalysed by squalene monooxygenase: SQLE (104579911).
Step 4: (S)-2,3-Epoxysqualene <=> Lanosterol (R03199, EC 5.4.99.7). Catalysed by lanosterol synthase: LSS (104575220).
Step 5: Lanosterol <=> 4,4-Dimethyl-5alpha-cholesta-8,14,24-trien-3beta-ol. Lanosterol + 3 [Reduced NADPH---hemoprotein reductase] + 3 Oxygen <=> 4,4-Dimethyl-5alpha-cholesta-8,14,24-trien-3beta-ol + Formate + 3 [Oxidized NADPH---hemoprotein reductase] + 4 H2O (R05640, EC 1.14.14.154). Catalysed by sterol 14alpha-demethylase: CYP51A1 (104580673).
Step 6: 4,4-Dimethyl-5alpha-cholesta-8,14,24-trien-3beta-ol <=> 14-Demethyllanosterol. 14-Demethyllanosterol + NADP+ <=> 4,4-Dimethyl-5alpha-cholesta-8,14,24-trien-3beta-ol + NADPH + H+ (R05639, EC 1.3.1.70). Catalysed by Delta14-sterol reductase (lamin-B receptor): LBR (104578957).
Step 7: 14-Demethyllanosterol <=> 4alpha-Methylzymosterol-4-carboxylate. 14-Demethyllanosterol + 6 Ferrocytochrome b5 + 3 Oxygen + 6 H+ <=> 4alpha-Methylzymosterol-4-carboxylate + 6 Ferricytochrome b5 + 4 H2O (R07509, EC 1.14.18.9). Catalysed by methylsterol monooxygenase: MSMO1 (104573401).
Step 8: 4alpha-Methylzymosterol-4-carboxylate <=> 3-Keto-4-methylzymosterol. 4alpha-Methylzymosterol-4-carboxylate + NADP+ <=> 3-Keto-4-methylzymosterol + NADPH + H+ + CO2 (R07494, EC 1.1.1.170). Catalysed by sterol-4alpha-carboxylate 3-dehydrogenase (decarboxylating): NSDHL (104577583).
Step 9: 3-Keto-4-methylzymosterol <=> 4alpha-Methylzymosterol. 3-Keto-4-methylzymosterol + NADPH + H+ <=> 4alpha-Methylzymosterol + NADP+ (R07495, EC 1.1.1.270). Catalysed by 17beta-estradiol 17-dehydrogenase / 3beta-hydroxysteroid 3-dehydrogenase: HSD17B7 (104581010).
Step 10: 4alpha-Methylzymosterol <=> 4alpha-Carboxy-5alpha-cholesta-8,24-dien-3beta-ol. 4alpha-Methylzymosterol + 6 Ferrocytochrome b5 + 3 Oxygen + 6 H+ <=> 4alpha-Carboxy-5alpha-cholesta-8,24-dien-3beta-ol + 6 Ferricytochrome b5 + 4 H2O (R12403, EC 1.14.18.9). Catalysed by methylsterol monooxygenase: MSMO1.
Step 11: 4alpha-Carboxy-5alpha-cholesta-8,24-dien-3beta-ol <=> Zymosterone. 4alpha-Carboxy-5alpha-cholesta-8,24-dien-3beta-ol + NADP+ <=> Zymosterone + NADPH + H+ + CO2 (R12404, EC 1.1.1.170). Catalysed by sterol-4alpha-carboxylate 3-dehydrogenase (decarboxylating): NSDHL.
Step 12: Zymosterone <=> Zymosterol. Zymosterone + NADPH + H+ <=> Zymosterol + NADP+ (R12405, EC 1.1.1.270). Catalysed by 17beta-estradiol 17-dehydrogenase / 3beta-hydroxysteroid 3-dehydrogenase: HSD17B7.
Step 13: Zymosterol <=> 5alpha-Cholest-8-en-3beta-ol. Zymosterol + NADPH + H+ <=> 5alpha-Cholest-8-en-3beta-ol + NADP+ (R07498, EC 1.3.1.72). Catalysed by Delta24-sterol reductase: DHCR24 (104568529).
Step 14: 5alpha-Cholest-8-en-3beta-ol <=> Lathosterol. Reaction R03353.
Step 15: Lathosterol <=> 7-Dehydrocholesterol. Lathosterol + 2 Ferrocytochrome b5 + Oxygen + 2 H+ <=> 7-Dehydrocholesterol + 2 Ferricytochrome b5 + 2 H2O (R07215, EC 1.14.19.20). Catalysed by Delta7-sterol 5-desaturase: SC5D (104568315).
Step 16: 7-Dehydrocholesterol <=> Cholesterol. Cholesterol + NAD+ <=> 7-Dehydrocholesterol + NADH + H+ (R01451, EC 1.3.1.21). Catalysed by 7-dehydrocholesterol reductase: DHCR7 (104578016). Alternatively: Cholesterol + NADP+ <=> 7-Dehydrocholesterol + NADPH + H+ (R01456, EC 1.3.1.21). Catalysed by 7-dehydrocholesterol reductase: DHCR7.

Reaction sequence 68 (genes listed for only part of it):
Step 1: Acetyl-CoA + Oxaloacetate <=> Citrate. Reaction R00351.
Step 2: Citrate <=> Isocitrate. Citrate <=> cis-Aconitate + H2O (R01325, EC 4.2.1.3). Catalysed by aconitate hydratase: ACO2 (104577069), ACO1 (104578627). Then: Isocitrate <=> cis-Aconitate + H2O (R01900, EC 4.2.1.3). Catalysed by aconitate hydratase: ACO2, ACO1. Alternatively: Citrate <=> Isocitrate (R01324, EC 4.2.1.3). Catalysed by aconitate hydratase: ACO2, ACO1.
Step 3: Isocitrate <=> 2-Oxoglutarate. Isocitrate + NADP+ <=> Oxalosuccinate + NADPH + H+ (R01899, EC 1.1.1.42). Catalysed by isocitrate dehydrogenase: IDH1 (104573210). Then: Oxalosuccinate <=> 2-Oxoglutarate + CO2 (R00268, EC 1.1.1.42). Catalysed by isocitrate dehydrogenase: IDH1. Alternatively: Isocitrate + NADP+ <=> 2-Oxoglutarate + CO2 + NADPH + H+ (R00267, EC 1.1.1.42). Catalysed by isocitrate dehydrogenase: IDH1. Alternatively: Isocitrate + NAD+ <=> 2-Oxoglutarate + CO2 + NADH + H+ (R00709, EC 1.1.1.41). Catalysed by isocitrate dehydrogenase (NAD+): IDH3A (104572742), IDH3B (104580042).
Step 4: 2-Oxoglutarate + Enzyme N6-(lipoyl)lysine => [Dihydrolipoyllysine-residue succinyltransferase] S-succinyldihydrolipoyllysine. Reaction R00621 (OGDHL, OGDH), as in step 1 of reaction sequence 17. Then: Reaction R03316 (OGDHL, OGDH), as in step 1 of reaction sequence 17. Alternatively: Reaction R01700 (OGDHL, OGDH), as in step 1 of reaction sequence 17.
Step 5: [Dihydrolipoyllysine-residue succinyltransferase] S-succinyldihydrolipoyllysine => Succinyl-CoA + Enzyme N6-(dihydrolipoyl)lysine. Reaction R02570 (DLST), as in step 2 of reaction sequence 17.
Step 6: Enzyme N6-(dihydrolipoyl)lysine <=> Enzyme N6-(lipoyl)lysine. Reaction R07618 (DLD), as in step 3 of reaction sequence 17.
Step 7: Succinyl-CoA <=> Succinate. Reaction R00432 (SUCLG1, SUCLA2), as in step 4 of reaction sequence 17. Alternatively: Reaction R00727 (SUCLG1, SUCLA2), as in step 4 of reaction sequence 17.
Step 8: Succinate <=> Fumarate. Reaction R02164 (SDHA, SDHB, SDHC, SDHD), as in step 5 of reaction sequence 17.
Step 9: Fumarate <=> (S)-Malate. Reaction R01082 (FH), as in step 6 of reaction sequence 17.
Step 10: (S)-Malate <=> Oxaloacetate. Reaction R00342 (MDH1, MDH2), as in step 7 of reaction sequence 17.

Reaction sequence 69 (genes listed for only part of it):
Step 1: 5-Phospho-alpha-D-ribose 1-diphosphate + L-Glutamine <=> 5-Phosphoribosylamine. 5-Phosphoribosylamine + Diphosphate + L-Glutamate <=> L-Glutamine + 5-Phospho-alpha-D-ribose 1-diphosphate + H2O (R01072, EC 2.4.2.14). Catalysed by amidophosphoribosyltransferase: PPAT (104572983).
Step 2: 5-Phosphoribosylamine <=> 5'-Phosphoribosylglycinamide. ATP + 5-Phosphoribosylamine + Glycine <=> ADP + Orthophosphate + 5'-Phosphoribosylglycinamide (R04144, EC 6.3.4.13). Catalysed by phosphoribosylamine--glycine ligase / phosphoribosylglycinamide formyltransferase / phosphoribosylformylglycinamidine cyclo-ligase: 104566670, 104566671.
Step 3: 5'-Phosphoribosylglycinamide <=> 5'-Phosphoribosyl-N-formylglycinamide. 10-Formyltetrahydrofolate + 5'-Phosphoribosylglycinamide <=> Tetrahydrofolate + 5'-Phosphoribosyl-N-formylglycinamide (R04325, EC 2.1.2.2). Catalysed by phosphoribosylamine--glycine ligase / phosphoribosylglycinamide formyltransferase / phosphoribosylformylglycinamidine cyclo-ligase: 104566670, 104566671.
Step 4: 5'-Phosphoribosyl-N-formylglycinamide <=> 2-(Formamido)-N1-(5'-phosphoribosyl)acetamidine. Reaction R04463.
Step 5: 2-(Formamido)-N1-(5'-phosphoribosyl)acetamidine <=> Aminoimidazole ribotide. ATP + 2-(Formamido)-N1-(5'-phosphoribosyl)acetamidine <=> ADP + Orthophosphate + Aminoimidazole ribotide (R04208, EC 6.3.3.1). Catalysed by phosphoribosylamine--glycine ligase / phosphoribosylglycinamide formyltransferase / phosphoribosylformylglycinamidine cyclo-ligase: 104566670, 104566671.
Step 6: Aminoimidazole ribotide <=> 5-Carboxyamino-1-(5-phospho-D-ribosyl)imidazole. Reaction R07404.
Step 7: 5-Carboxyamino-1-(5-phospho-D-ribosyl)imidazole <=> 1-(5-Phospho-D-ribosyl)-5-amino-4-imidazolecarboxylate. Reaction R07405.
  Alternative to steps 6-7: Aminoimidazole ribotide <=> 1-(5-Phospho-D-ribosyl)-5-amino-4-imidazolecarboxylate. 1-(5-Phospho-D-ribosyl)-5-amino-4-imidazolecarboxylate <=> Aminoimidazole ribotide + CO2 (R04209, EC 4.1.1.21). Catalysed by phosphoribosylaminoimidazole carboxylase / phosphoribosylaminoimidazole-succinocarboxamide synthase: 104572965.
Step 8: 1-(5-Phospho-D-ribosyl)-5-amino-4-imidazolecarboxylate <=> 1-(5'-Phosphoribosyl)-5-amino-4-(N-succinocarboxamide)-imidazole. ATP + 1-(5-Phospho-D-ribosyl)-5-amino-4-imidazolecarboxylate + L-Aspartate <=> ADP + Orthophosphate + 1-(5'-Phosphoribosyl)-5-amino-4-(N-succinocarboxamide)-imidazole (R04591, EC 6.3.2.6). Catalysed by phosphoribosylaminoimidazole carboxylase / phosphoribosylaminoimidazole-succinocarboxamide synthase: 104572965.
Step 9: 1-(5'-Phosphoribosyl)-5-amino-4-(N-succinocarboxamide)-imidazole <=> 1-(5'-Phosphoribosyl)-5-amino-4-imidazolecarboxamide. 1-(5'-Phosphoribosyl)-5-amino-4-(N-succinocarboxamide)-imidazole <=> Fumarate + 1-(5'-Phosphoribosyl)-5-amino-4-imidazolecarboxamide (R04559, EC 4.3.2.2). Catalysed by adenylosuccinate lyase: ADSL.
Step 10: 1-(5'-Phosphoribosyl)-5-amino-4-imidazolecarboxamide <=> 1-(5'-Phosphoribosyl)-5-formamido-4-imidazolecarboxamide. 10-Formyltetrahydrofolate + 1-(5'-Phosphoribosyl)-5-amino-4-imidazolecarboxamide <=> Tetrahydrofolate + 1-(5'-Phosphoribosyl)-5-formamido-4-imidazolecarboxamide (R04560, EC 2.1.2.3). Catalysed by phosphoribosylaminoimidazolecarboxamide formyltransferase / IMP cyclohydrolase: ATIC (104572310).
Step 11: 1-(5'-Phosphoribosyl)-5-formamido-4-imidazolecarboxamide <=> IMP. IMP + H2O <=> 1-(5'-Phosphoribosyl)-5-formamido-4-imidazolecarboxamide (R01127, EC 3.5.4.10). Catalysed by phosphoribosylaminoimidazolecarboxamide formyltransferase / IMP cyclohydrolase: ATIC.

Reaction sequence 70 (genes listed for only part of it):
Step 1: L-Lysine <=> N6-(L-1,3-Dicarboxypropyl)-L-lysine. N6-(L-1,3-Dicarboxypropyl)-L-lysine + NADP+ + H2O <=> L-Lysine + 2-Oxoglutarate + NADPH + H+ (R00716, EC 1.5.1.8). Catalysed by alpha-aminoadipic semialdehyde synthase: AASS (104578451).
Step 2: N6-(L-1,3-Dicarboxypropyl)-L-lysine <=> L-2-Aminoadipate 6-semialdehyde. N6-(L-1,3-Dicarboxypropyl)-L-lysine + NAD+ + H2O <=> L-Glutamate + L-2-Aminoadipate 6-semialdehyde + NADH + H+ (R02313, EC 1.5.1.9). Catalysed by alpha-aminoadipic semialdehyde synthase: AASS.
Step 3: L-2-Aminoadipate 6-semialdehyde <=> L-2-Aminoadipate. L-2-Aminoadipate 6-semialdehyde + NAD+ + H2O <=> L-2-Aminoadipate + NADH + H+ (R03102, EC 1.2.1.31). Catalysed by aldehyde dehydrogenase family 7 member A1: ALDH7A1. Alternatively: L-2-Aminoadipate 6-semialdehyde + NADP+ + H2O <=> L-2-Aminoadipate + NADPH + H+ (R03103, EC 1.2.1.31). Catalysed by aldehyde dehydrogenase family 7 member A1: ALDH7A1.
Step 4: L-2-Aminoadipate <=> 2-Oxoadipate. L-2-Aminoadipate + 2-Oxoglutarate <=> 2-Oxoadipate + L-Glutamate (R01939, EC 2.6.1.39). Catalysed by kynurenine/2-aminoadipate aminotransferase: AADAT (104576481).
Step 5: 2-Oxoadipate + Enzyme N6-(lipoyl)lysine => [Dihydrolipoyllysine-residue succinyltransferase] S-glutaryldihydrolipoyllysine. 2-Oxoadipate + Enzyme N6-(lipoyl)lysine <=> [Dihydrolipoyllysine-residue succinyltransferase] S-glutaryldihydrolipoyllysine + CO2 (R01940, EC 1.2.4.-). Catalysed by 2-oxoadipate dehydrogenase E1 component: DHTKD1 (104569299). Alternatively: 2-Oxoadipate + Thiamin diphosphate <=> 4-Carboxy-1-hydroxybutyryl-ThPP + CO2 (R13166, EC 1.2.4.-). Catalysed by 2-oxoadipate dehydrogenase E1 component: DHTKD1. Then: 4-Carboxy-1-hydroxybutyryl-ThPP + Enzyme N6-(lipoyl)lysine <=> [Dihydrolipoyllysine-residue succinyltransferase] S-glutaryldihydrolipoyllysine + Thiamin diphosphate (R13167, EC 1.2.4.-). Catalysed by 2-oxoadipate dehydrogenase E1 component: DHTKD1.
Step 6: [Dihydrolipoyllysine-residue succinyltransferase] S-glutaryldihydrolipoyllysine => Glutaryl-CoA. Glutaryl-CoA + Enzyme N6-(dihydrolipoyl)lysine <=> CoA + [Dihydrolipoyllysine-residue succinyltransferase] S-glutaryldihydrolipoyllysine (R02571, EC 2.3.1.61). Catalysed by 2-oxoglutarate dehydrogenase E2 component (dihydrolipoamide succinyltransferase): DLST.
  Alternative to steps 5-6: 2-Oxoadipate <=> Glutaryl-CoA. 2-Oxoadipate + CoA + NAD+ <=> Glutaryl-CoA + CO2 + NADH + H+ (R01933, EC 1.2.1.-). Catalysed by dihydrolipoyl dehydrogenase: DLD; 2-oxoglutarate dehydrogenase E2 component (dihydrolipoamide succinyltransferase): DLST; 2-oxoadipate dehydrogenase E1 component: DHTKD1.
Step 7: New starting compound: Enzyme N6-(dihydrolipoyl)lysine <=> Enzyme N6-(lipoyl)lysine. Reaction R07618 (DLD), as in step 3 of reaction sequence 17.
Step 8: From the product of step 6: Glutaryl-CoA <=> Crotonoyl-CoA. Reaction R02488.
Step 9: Crotonoyl-CoA <=> (S)-3-Hydroxybutanoyl-CoA. Reaction R03026 (ECHS1, EHHADH, HADHA), as in step 26 of reaction sequence 2.
Step 10: (S)-3-Hydroxybutanoyl-CoA <=> Acetoacetyl-CoA. Reaction R01975 (HADH, EHHADH), as in step 27 of reaction sequence 2.

Reaction sequence 71:
Step 1: 1-Phosphatidyl-D-myo-inositol <=> (GlcNAc)1 (Ino-P)1. UDP-N-acetyl-D-glucosamine + 1-Phosphatidyl-D-myo-inositol <=> UDP + G00143 (R05916, EC 2.4.1.198). Catalysed by phosphatidylinositol N-acetylglucosaminyltransferase subunit H: PIGH (104565502); phosphatidylinositol N-acetylglucosaminyltransferase subunit C: PIGC (104569972); phosphatidylinositol N-acetylglucosaminyltransferase subunit Q: PIGQ (104565389); phosphatidylinositol N-acetylglucosaminyltransferase subunit P: PIGP (104580833); dolichol phosphate-mannose biosynthesis regulatory protein: DPM2 (104572390); phosphatidylinositol N-acetylglucosaminyltransferase subunit Y: PIGY (104575919).
Step 2: (GlcNAc)1 (Ino-P)1 <=> (GlcN)1 (Ino-P)1. G00143 + H2O <=> G00144 + Acetate (R05917, EC 3.5.1.89). Catalysed by N-acetylglucosaminylphosphatidylinositol deacetylase: PIGL (104572424).
Step 3: (GlcN)1 (Ino-P)1 <=> (GlcN)1 (Ino(acyl)-P)1. G00144 + Palmitoyl-CoA <=> G00145 + CoA (R05918, EC 2.3.-.-). Catalysed by glucosaminylphosphatidylinositol acyltransferase: PIGW (104571690).
Step 4: (GlcN)1 (Ino(acyl)-P)1 <=> (GlcN)1 (Ino(acyl)-P)1 (Man)1. Dolichyl phosphate D-mannose + G00145 <=> Dolichyl phosphate + G00146 (R05919, EC 2.4.1.-). Catalysed by GPI mannosyltransferase 1 subunit M: PIGM (104568551); GPI mannosyltransferase 1 subunit X: PIGX (104576422).
Step 5: (GlcN)1 (Ino(acyl)-P)1 (Man)1 <=> (GlcN)1 (Ino(acyl)-P)1 (Man)2. G00146 + Dolichyl phosphate D-mannose <=> G13128 + Dolichyl phosphate (R12350, EC 2.4.1.-). Catalysed by GPI mannosyltransferase 2: PIGV (104564452).
Step 6: (GlcN)1 (Ino(acyl)-P)1 (Man)2 <=> (GlcN)1 (Ino(acyl)-P)1 (Man)2 (EtN)1 (P)1. G13128 + Phosphatidylethanolamine <=> G00148 + 1,2-Diacyl-sn-glycerol (R12351, EC 2.7.-.-). Catalysed by GPI ethanolamine phosphate transferase 1: PIGN (104580959).
Step 7: (GlcN)1 (Ino(acyl)-P)1 (Man)2 (EtN)1 (P)1 <=> (GlcN)1 (Ino(acyl)-P)1 (Man)3 (EtN)1 (P)1. Dolichyl phosphate D-mannose + G00148 <=> Dolichyl phosphate + G00149 (R05922, EC 2.4.1.-). Catalysed by GPI mannosyltransferase 3: PIGB (104572167).

This pathway is Metabolic pathways - Tinamus guttatus (white-throated tinamou).
KEGG pathway tgt01100
